FNEB6-bin-2_model_KBase_model (celawson87/reverseEcology): Glyoxylate and dicarboxylate metabolism
Organism: an organism or community that the file does not name
6 reactions and 7 genes.
The model file names no subsystems; reactions are grouped by the subsystem or pathway that their identifiers have in BiGG, VMH, KEGG or MetaCyc, so a group may be only a fragment of its pathway.

1. rxn03440 (rxn03440_c0), EC 4.2.1.148
   L-erythro-3-Methylmalyl-CoA <-> H2O + Mesaconyl-CoA  (cytosol_0)
   Genes: FNEB6-bin-2.genome.CDS.3426 or FNEB6-bin-2.genome.CDS.3450

2. hydrogen-peroxide:hydrogen-peroxide oxidoreductase (rxn00006_c0), EC 1.11.1.21, 1.11.1.6
   2 H2O2 -> 2 H2O + O2  (cytosol_0)
   Genes: ((FNEB6-bin-2.genome.CDS.3653)) or ((FNEB6-bin-2.genome.CDS.3653))

3. 4 hydroxy 2 oxoglutarate glyoxylate lyase pyruvate forming (rxn00328_c0), EC 4.1.3.16, 4.1.3.42
   4-Hydroxy-2-oxoglutarate <-> Pyruvate + Glyoxalate  (cytosol_0)
   Genes: ((FNEB6-bin-2.genome.CDS.2545) and (FNEB6-bin-2.genome.CDS.2545)) or ((FNEB6-bin-2.genome.CDS.2545))

4. 2 oxoglutarate glyoxylate succinaldehydetransferase decarboxylating (rxn00332_c0), EC 2.2.1.5
   CO2 + 2-Hydroxy-3-oxoadipate <-> 2-Oxoglutarate + Glyoxalate + H+  (cytosol_0)
   Genes: FNEB6-bin-2.genome.CDS.2059

5. 10-Formyltetrahydrofolate amidohydrolase (rxn00691_c0), EC 3.5.1.10
   H2O + 10-Formyltetrahydrofolate -> Formate + H+ + Tetrahydrofolate  (cytosol_0)
   Genes: FNEB6-bin-2.genome.CDS.2496

6. glycine synthase (rxn00908_c0), EC 1.4.4.2, 1.8.1.4, 2.1.2.10
   NAD + Glycine + Tetrahydrofolate <-> NADH + CO2 + NH3 + 5-10-Methylenetetrahydrofolate  (cytosol_0)
   Genes: FNEB6-bin-2.genome.CDS.2671

Genes: FNEB6-bin-2.genome.CDS.3426, FNEB6-bin-2.genome.CDS.3450, FNEB6-bin-2.genome.CDS.3653, FNEB6-bin-2.genome.CDS.2671, FNEB6-bin-2.genome.CDS.2545, FNEB6-bin-2.genome.CDS.2496, FNEB6-bin-2.genome.CDS.2059